Mada85 (Talon-Jost/SynCom): platensimycin biosynthesis
Organism: an organism or community that the file does not name
62 reactions and 7 genes.

reaction | equation | compartment | EC | gene rule | PMID
rxn00337_c0: ATP:L-aspartate 4-phosphotransferase | ATP + L-Aspartate ⇌ ADP + 4-Phospho-L-aspartate | cytosol | 2.7.2.4 | gnl_DSMZ_unitig_0_quiver_consensus_2811297_2810086 | -
rxn01643_c0: L-Aspartate-4-semialdehyde:NADP+ oxidoreductase (phosphorylating) | Phosphate + NADP + L-Aspartate4-semialdehyde ⇌ H+ + NADPH + 4-Phospho-L-aspartate | cytosol | 1.2.1.11 | gnl_DSMZ_unitig_0_quiver_consensus_1997944_1996913 | -
rxn00598_c0: Succinyl-CoA:acetyl-CoA C-acyltransferase | CoA + 3-Oxoadipyl-CoA → Acetyl-CoA + Succinyl-CoA | cytosol | 2.3.1.9, 2.3.1.16 | gnl_DSMZ_unitig_0_quiver_consensus_1499749_1501008 or gnl_DSMZ_unitig_0_quiver_consensus_2292460_2293506 | -
rxn00676_c0: acetyl-CoA:propanoyl-CoA 2-C-acetyltransferase | Acetyl-CoA + Propionyl-CoA ⇌ CoA + 2-Methylacetoacetyl-CoA | cytosol | 2.3.1.9, 2.3.1.16 | gnl_DSMZ_unitig_0_quiver_consensus_1499749_1501008 or gnl_DSMZ_unitig_0_quiver_consensus_2292460_2293506 | -
rxn00874_c0: butanoyl-CoA:acetyl-CoA C-butanoyltransferase | Acetyl-CoA + Butyryl-CoA ⇌ CoA + 3-Oxohexanoyl-CoA | cytosol | 2.3.1.9, 2.3.1.16 | gnl_DSMZ_unitig_0_quiver_consensus_1499749_1501008 or gnl_DSMZ_unitig_0_quiver_consensus_2292460_2293506 | -
rxn03249_c0: (S)-Hydroxyhexanoyl-CoA:NAD+ oxidoreductase | NAD + (S)-Hydroxyhexanoyl-CoA ⇌ H+ + NADH + 3-Oxohexanoyl-CoA | cytosol | 1.1.1.35 | gnl_DSMZ_unitig_0_quiver_consensus_3280824_3278668 or gnl_DSMZ_unitig_0_quiver_consensus_41899_44052 | -
rxn02680_c0: Octanoyl-CoA:acetyl-CoA C-acyltransferase | Acetyl-CoA + Octanoyl-CoA ⇌ CoA + 3-Oxodecanoyl-CoA | cytosol | 2.3.1.9, 2.3.1.16 | gnl_DSMZ_unitig_0_quiver_consensus_1499749_1501008 or gnl_DSMZ_unitig_0_quiver_consensus_2292460_2293506 | -
rxn03244_c0: (S)-Hydroxydecanoyl-CoA:NAD+ oxidoreductase | NAD + (S)-Hydroxydecanoyl-CoA ⇌ H+ + NADH + 3-Oxodecanoyl-CoA | cytosol | 1.1.1.35 | gnl_DSMZ_unitig_0_quiver_consensus_3280824_3278668 or gnl_DSMZ_unitig_0_quiver_consensus_41899_44052 | -
rxn02804_c0: myristoyl-CoA:acetylCoA C-myristoyltransferase | Acetyl-CoA + Myristoyl-CoA ⇌ CoA + 3-Oxopalmitoyl-CoA | cytosol | 2.3.1.9, 2.3.1.16 | gnl_DSMZ_unitig_0_quiver_consensus_1499749_1501008 or gnl_DSMZ_unitig_0_quiver_consensus_2292460_2293506 | -
rxn03239_c0: (S)-3-Hydroxyhexadecanoyl-CoA:NAD+ oxidoreductase | NAD + (S)-3-Hydroxyhexadecanoyl-CoA ⇌ H+ + NADH + 3-Oxopalmitoyl-CoA | cytosol | 1.1.1.35 | gnl_DSMZ_unitig_0_quiver_consensus_3280824_3278668 or gnl_DSMZ_unitig_0_quiver_consensus_41899_44052 | -
rxn03243_c0: Decanoyl-CoA:acetyl-CoA C-acyltransferase | Acetyl-CoA + Decanoyl-CoA ⇌ CoA + 3-Oxododecanoyl-CoA | cytosol | 2.3.1.9, 2.3.1.16 | gnl_DSMZ_unitig_0_quiver_consensus_1499749_1501008 or gnl_DSMZ_unitig_0_quiver_consensus_2292460_2293506 | -
rxn03242_c0: (S)-3-Hydroxydodecanoyl-CoA:NAD+ oxidoreductase | NAD + (S)-3-Hydroxydodecanoyl-CoA ⇌ H+ + NADH + 3-Oxododecanoyl-CoA | cytosol | 1.1.1.35 | gnl_DSMZ_unitig_0_quiver_consensus_3280824_3278668 or gnl_DSMZ_unitig_0_quiver_consensus_41899_44052 | -
rxn03248_c0: Hexanoyl-CoA:acetyl-CoA C-acyltransferase | Acetyl-CoA + Hexanoyl-CoA ⇌ CoA + 3-Oxooctanoyl-CoA | cytosol | 2.3.1.9, 2.3.1.16 | gnl_DSMZ_unitig_0_quiver_consensus_1499749_1501008 or gnl_DSMZ_unitig_0_quiver_consensus_2292460_2293506 | -
rxn03246_c0: (S)-Hydroxyoctanoyl-CoA:NAD+ oxidoreductase | NAD + (S)-Hydroxyoctanoyl-CoA ⇌ H+ + NADH + 3-Oxooctanoyl-CoA | cytosol | 1.1.1.35 | gnl_DSMZ_unitig_0_quiver_consensus_3280824_3278668 or gnl_DSMZ_unitig_0_quiver_consensus_41899_44052 | -
rxn03796_c0: rxn03796 | CoA + Benzoyl acetyl-CoA ⇌ H+ + Acetyl-CoA + Benzoyl-CoA | cytosol | 2.3.1.9, 2.3.1.16 | gnl_DSMZ_unitig_0_quiver_consensus_1499749_1501008 or gnl_DSMZ_unitig_0_quiver_consensus_2292460_2293506 | -
rxn05831_c0: Acyl-CoA:acetyl-CoA C-acyltransferase | Acetyl-CoA + Acyl-CoA ⇌ CoA + 3-Oxoacyl-CoA | cytosol | 2.3.1.9, 2.3.1.16 | gnl_DSMZ_unitig_0_quiver_consensus_1499749_1501008 or gnl_DSMZ_unitig_0_quiver_consensus_2292460_2293506 | -
rxn06037_c0: (3S)-3-Hydroxyacyl-CoA:NAD+ oxidoreductase | NAD + (S)-3-Hydroxyacyl-CoA ⇌ H+ + NADH + 3-Oxoacyl-CoA | cytosol | 1.1.1.35 | gnl_DSMZ_unitig_0_quiver_consensus_3280824_3278668 or gnl_DSMZ_unitig_0_quiver_consensus_41899_44052 | -
rxn06510_c0: Lauroyl-CoA:acetyl-CoA C-acyltransferase | Acetyl-CoA + Lauroyl-CoA ⇌ CoA + 3-Oxotetradecanoyl-CoA | cytosol | 2.3.1.9, 2.3.1.16 | gnl_DSMZ_unitig_0_quiver_consensus_1499749_1501008 or gnl_DSMZ_unitig_0_quiver_consensus_2292460_2293506 | -
rxn06777_c0: (S)-3-Hydroxytetradecanoyl-CoA:NAD+ oxidoreductase | H+ + NADH + 3-Oxotetradecanoyl-CoA → NAD + (S)-3-Hydroxytetradecanoyl-CoA | cytosol | 1.1.1.35 | gnl_DSMZ_unitig_0_quiver_consensus_3280824_3278668 or gnl_DSMZ_unitig_0_quiver_consensus_41899_44052 | -
rxn03241_c0: (S)-3-Hydroxytetradecanoyl-CoA hydro-lyase | (S)-3-Hydroxytetradecanoyl-CoA ⇌ H2O + (2E)-Tetradecenoyl-CoA | cytosol | 4.2.1.17 | gnl_DSMZ_unitig_0_quiver_consensus_3280824_3278668 or gnl_DSMZ_unitig_0_quiver_consensus_41899_44052 | -
rxn07681_c0: rxn07681 | Acetyl-CoA + OPC6-CoA ⇌ CoA + 3-Oxo-OPC8-CoA | cytosol | 2.3.1.9, 2.3.1.16 | gnl_DSMZ_unitig_0_quiver_consensus_1499749_1501008 or gnl_DSMZ_unitig_0_quiver_consensus_2292460_2293506 | -
rxn07680_c0: rxn07680 | NAD + 3-Hydroxy-OPC8-CoA ⇌ H+ + NADH + 3-Oxo-OPC8-CoA | cytosol | 1.1.1.35 | gnl_DSMZ_unitig_0_quiver_consensus_3280824_3278668 or gnl_DSMZ_unitig_0_quiver_consensus_41899_44052 | -
rxn07685_c0: rxn07685 | Acetyl-CoA + OPC4-CoA ⇌ CoA + 3-Oxo-OPC6-CoA | cytosol | 2.3.1.9, 2.3.1.16 | gnl_DSMZ_unitig_0_quiver_consensus_1499749_1501008 or gnl_DSMZ_unitig_0_quiver_consensus_2292460_2293506 | -
rxn07684_c0: rxn07684 | NAD + 3-Hydroxy-OPC6-CoA ⇌ H+ + NADH + 3-Oxo-OPC6-CoA | cytosol | 1.1.1.35 | gnl_DSMZ_unitig_0_quiver_consensus_3280824_3278668 or gnl_DSMZ_unitig_0_quiver_consensus_41899_44052 | -
rxn07689_c0: rxn07689 | Acetyl-CoA + (+)-7-Isojasmonic acid CoA ⇌ CoA + 3-Oxo-OPC4-CoA | cytosol | 2.3.1.9, 2.3.1.16 | gnl_DSMZ_unitig_0_quiver_consensus_1499749_1501008 or gnl_DSMZ_unitig_0_quiver_consensus_2292460_2293506 | -
rxn07688_c0: rxn07688 | NAD + 3-Hydroxy-OPC4-CoA ⇌ H+ + NADH + 3-Oxo-OPC4-CoA | cytosol | 1.1.1.35 | gnl_DSMZ_unitig_0_quiver_consensus_3280824_3278668 or gnl_DSMZ_unitig_0_quiver_consensus_41899_44052 | -
rxn07727_c0: rxn07727 | Acetyl-CoA + (4Z,7Z,10Z,13Z,16Z,19Z)-Docosahexaenoyl-CoA ⇌ CoA + (6Z,9Z,12Z,15Z,18Z,21Z)-3-Oxotetracosahexa-6,9,12,15,18,21-enoyl-CoA | cytosol | 2.3.1.9, 2.3.1.16 | gnl_DSMZ_unitig_0_quiver_consensus_1499749_1501008 or gnl_DSMZ_unitig_0_quiver_consensus_2292460_2293506 | -
rxn07743_c0: rxn07743 | Acetyl-CoA + (4Z,7Z,10Z,13Z,16Z)-Docosapentaenoyl-CoA ⇌ CoA + (6Z,9Z,12Z,15Z,18Z)-3-Oxotetracosapenta-6,9,12,15,18-enoyl-CoA | cytosol | 2.3.1.9, 2.3.1.16 | gnl_DSMZ_unitig_0_quiver_consensus_1499749_1501008 or gnl_DSMZ_unitig_0_quiver_consensus_2292460_2293506 | -
rxn07880_c0: 7-methyl-3-oxo-6-octenoyl-CoA:acetyl-CoA C-acyltransferase | CoA + 7-Methyl-3-oxo-6-octenoyl-CoA ⇌ Acetyl-CoA + 5-Methylhex-4-enoyl-CoA | cytosol | 2.3.1.9, 2.3.1.16 | gnl_DSMZ_unitig_0_quiver_consensus_1499749_1501008 or gnl_DSMZ_unitig_0_quiver_consensus_2292460_2293506 | -
rxn07884_c0: 3-methylcrotonyl-CoA:acetyl-CoA C-acyltransferase | CoA + 5-Methyl-3-oxo-4-hexenoyl-CoA ⇌ H+ + Acetyl-CoA + Dimethylacryloyl-CoA | cytosol | 2.3.1.9, 2.3.1.16 | gnl_DSMZ_unitig_0_quiver_consensus_1499749_1501008 or gnl_DSMZ_unitig_0_quiver_consensus_2292460_2293506 | -
rxn02888_c0: 3-Hydroxyisopentyl-CoA hydro-lyase | 3-Hydroxyisovaleryl-CoA ⇌ H2O + H+ + Dimethylacryloyl-CoA | cytosol | 4.2.1.17 | gnl_DSMZ_unitig_0_quiver_consensus_3280824_3278668 or gnl_DSMZ_unitig_0_quiver_consensus_41899_44052 | -
rxn01451_c0: (S)-3-Hydroxybutanoyl-CoA:NAD+ oxidoreductase | NAD + (S)-3-Hydroxybutyryl-CoA ⇌ H+ + NADH + Acetoacetyl-CoA | cytosol | 1.1.1.35 | gnl_DSMZ_unitig_0_quiver_consensus_3280824_3278668 or gnl_DSMZ_unitig_0_quiver_consensus_41899_44052 | -
rxn02181_c0: 3-Hydroxypropionyl-CoA hydro-lyase | 3-Hydroxypropanoyl-CoA ⇌ H2O + Acrylyl-CoA | cytosol | 4.2.1.17 | gnl_DSMZ_unitig_0_quiver_consensus_3280824_3278668 or gnl_DSMZ_unitig_0_quiver_consensus_41899_44052 or gnl_DSMZ_unitig_0_quiver_consensus_708447_707575 | -
rxn02911_c0: (S)-3-Hydroxydodecanoyl-CoA hydro-lyase | (S)-3-Hydroxydodecanoyl-CoA ⇌ H2O + (2E)-Dodecenoyl-CoA | cytosol | 4.2.1.17 | gnl_DSMZ_unitig_0_quiver_consensus_3280824_3278668 or gnl_DSMZ_unitig_0_quiver_consensus_41899_44052 | -
rxn02934_c0: (2S,3S)-3-Hydroxy-2-methylbutanoyl-CoA hydro-liase | 2-methyl-3-hydroxy-butyryl-CoA ⇌ H2O + Tiglyl-CoA | cytosol | 4.2.1.17 | gnl_DSMZ_unitig_0_quiver_consensus_3280824_3278668 or gnl_DSMZ_unitig_0_quiver_consensus_41899_44052 | -
rxn13450_c0: Enoyl-CoA-hydratase-1 | H2O + H+ + Tiglyl-CoA ⇌ 3-Hydroxy-2-methyl-butyryl-CoA | cytosol | 4.2.1.17 | gnl_DSMZ_unitig_0_quiver_consensus_3280824_3278668 or gnl_DSMZ_unitig_0_quiver_consensus_41899_44052 | -
rxn02949_c0: (S)-3-Hydroxyisobutyryl-CoA hydro-lyase | H2O + Methacrylyl-CoA ⇌ (S)-3-Hydroxyisobutyryl-CoA | cytosol | 4.2.1.17 | gnl_DSMZ_unitig_0_quiver_consensus_3280824_3278668 or gnl_DSMZ_unitig_0_quiver_consensus_41899_44052 | -
rxn03240_c0: (S)-3-Hydroxyhexadecanoyl-CoA hydro-lyase | (S)-3-Hydroxyhexadecanoyl-CoA ⇌ H2O + (2E)-Hexadecenoyl-CoA | cytosol | 4.2.1.17 | gnl_DSMZ_unitig_0_quiver_consensus_3280824_3278668 or gnl_DSMZ_unitig_0_quiver_consensus_41899_44052 | -
rxn03245_c0: (S)-Hydroxydecanoyl-CoA hydro-lyase | (S)-Hydroxydecanoyl-CoA ⇌ H2O + (2E)-Decenoyl-CoA | cytosol | 4.2.1.17 | gnl_DSMZ_unitig_0_quiver_consensus_3280824_3278668 or gnl_DSMZ_unitig_0_quiver_consensus_41899_44052 | -
rxn03247_c0: (S)-Hydroxyoctanoyl-CoA hydro-lyase | (S)-Hydroxyoctanoyl-CoA ⇌ H2O + (2E)-Octenoyl-CoA | cytosol | 4.2.1.17 | gnl_DSMZ_unitig_0_quiver_consensus_3280824_3278668 or gnl_DSMZ_unitig_0_quiver_consensus_41899_44052 | -
rxn03250_c0: (S)-Hydroxyhexanoyl-CoA hydro-lyase | (S)-Hydroxyhexanoyl-CoA ⇌ H2O + (2E)-Hexenoyl-CoA | cytosol | 4.2.1.17 | gnl_DSMZ_unitig_0_quiver_consensus_3280824_3278668 or gnl_DSMZ_unitig_0_quiver_consensus_41899_44052 | -
rxn03287_c0: 3alpha,7alpha,24-trihydroxy-5beta-cholestanoyl-CoA:NAD+ oxidoreductase | NAD + 3alpha,7alpha,24-Trihydroxy-5beta-cholestanoyl-CoA ⇌ H+ + NADH + 3alpha,7alpha-Dihydroxy-5beta-24-oxocholestanoyl-CoA | cytosol | 1.1.1.35 | gnl_DSMZ_unitig_0_quiver_consensus_3280824_3278668 or gnl_DSMZ_unitig_0_quiver_consensus_41899_44052 | -
rxn03288_c0: acetyl-CoA C-acyltransferase, putative / 3-ketoacyl-CoA thiolase, putative | CoA + 3alpha,7alpha-Dihydroxy-5beta-24-oxocholestanoyl-CoA → Propionyl-CoA + Chenodeoxyglycocholoyl-CoA | cytosol | 2.3.1.9, 2.3.1.16 | gnl_DSMZ_unitig_0_quiver_consensus_1499749_1501008 or gnl_DSMZ_unitig_0_quiver_consensus_2292460_2293506 | -
rxn03289_c0: 3alpha,7alpha,12alpha,24-tetrahydroxy-5beta-cholestanoyl-CoA:NAD+ oxidoreductase | NAD + 3alpha,7alpha,12alpha,24-Tetrahydroxy-5beta-cholestanoyl-CoA ⇌ H+ + NADH + 3alpha,7alpha,12alpha-Trihydroxy-5beta-24-oxocholestanoyl-CoA | cytosol | 1.1.1.35 | gnl_DSMZ_unitig_0_quiver_consensus_3280824_3278668 or gnl_DSMZ_unitig_0_quiver_consensus_41899_44052 | -
rxn15495_c0: 3alpha,7alpha,12alpha,24-tetrahydroxy-5beta-cholestanoyl-CoA:NAD+ oxidoreductase | NAD + (24R,25R)-3alpha,7alpha,12alpha,24-Tetrahydroxy-5beta-cholestan-26- oyl-CoA ⇌ H+ + NADH + 3alpha,7alpha,12alpha-Trihydroxy-5beta-24-oxocholestanoyl-CoA | cytosol | 1.1.1.35 | gnl_DSMZ_unitig_0_quiver_consensus_3280824_3278668 or gnl_DSMZ_unitig_0_quiver_consensus_41899_44052 | -
rxn03860_c0: (3S)-3-Hydroxyacyl-CoA:NAD+ oxidoreductase | NAD + (Hydroxymethylphenyl)succinyl-CoA ⇌ H+ + NADH + Benzoylsuccinyl-CoA | cytosol | 1.1.1.35 | gnl_DSMZ_unitig_0_quiver_consensus_3280824_3278668 or gnl_DSMZ_unitig_0_quiver_consensus_41899_44052 | -
rxn04274_c0: cis-2-Methyl-5-isopropylhexa-2,5-dienoyl-CoA hydro-lyase | H2O + cis-2-Methyl-5-isopropylhexa-2,5-dienoyl-CoA ⇌ 3-Hydroxy-2,6-dimethyl-5-methylene-heptanoyl-CoA | cytosol | 4.2.1.17 | gnl_DSMZ_unitig_0_quiver_consensus_3280824_3278668 or gnl_DSMZ_unitig_0_quiver_consensus_41899_44052 | -
rxn04275_c0: trans-2-Methyl-5-isopropylhexa-2,5-dienoyl-CoA hydro-lyase | H2O + trans-2-Methyl-5-isopropylhexa-2,5-dienoyl-CoA ⇌ 3-Hydroxy-2,6-dimethyl-5-methylene-heptanoyl-CoA | cytosol | 4.2.1.17 | gnl_DSMZ_unitig_0_quiver_consensus_3280824_3278668 or gnl_DSMZ_unitig_0_quiver_consensus_41899_44052 | -
rxn04750_c0: (S)-3-hydroxyacyl-CoA:NAD+ oxidoreductase | H+ + NADH + 3-Oxoadipyl-CoA → NAD + (3S)-3-Hydroxyadipyl-CoA | cytosol | 1.1.1.35 | gnl_DSMZ_unitig_0_quiver_consensus_3280824_3278668 or gnl_DSMZ_unitig_0_quiver_consensus_41899_44052 | -
rxn04751_c0: (3S)-3-hydroxyacyl-CoA hydro-lyase | H2O + 5-Carboxy-2-pentenoyl-CoA ⇌ H+ + (3S)-3-Hydroxyadipyl-CoA | cytosol | 4.2.1.17 | gnl_DSMZ_unitig_0_quiver_consensus_3280824_3278668 or gnl_DSMZ_unitig_0_quiver_consensus_41899_44052 | -
rxn06216_c0: (3S)-3-Hydroxyacyl-CoA hydro-lyase | (S)-3-Hydroxyacyl-CoA ⇌ H2O + trans-2-Enoyl-CoA | cytosol | 4.2.1.17 | gnl_DSMZ_unitig_0_quiver_consensus_3280824_3278668 or gnl_DSMZ_unitig_0_quiver_consensus_41899_44052 | -
rxn06347_c0: (3R)-3-Hydroxyacyl-CoA hydro-lyase | (R)-3-Hydroxyacyl-CoA ⇌ H2O + cis-2,3-Dehydroacyl-CoA | cytosol | 4.2.1.17 | gnl_DSMZ_unitig_0_quiver_consensus_3280824_3278668 or gnl_DSMZ_unitig_0_quiver_consensus_41899_44052 | -
rxn07679_c0: rxn07679 | 3-Hydroxy-OPC8-CoA ⇌ H2O + trans-2-Enoyl-OPC8-CoA | cytosol | 4.2.1.17 | gnl_DSMZ_unitig_0_quiver_consensus_3280824_3278668 or gnl_DSMZ_unitig_0_quiver_consensus_41899_44052 | -
rxn07683_c0: rxn07683 | 3-Hydroxy-OPC6-CoA ⇌ H2O + trans-2-Enoyl-OPC6-CoA | cytosol | 4.2.1.17 | gnl_DSMZ_unitig_0_quiver_consensus_3280824_3278668 or gnl_DSMZ_unitig_0_quiver_consensus_41899_44052 | -
rxn07687_c0: rxn07687 | 3-Hydroxy-OPC4-CoA ⇌ H2O + trans-2-Enoyl-OPC4-CoA | cytosol | 4.2.1.17 | gnl_DSMZ_unitig_0_quiver_consensus_3280824_3278668 or gnl_DSMZ_unitig_0_quiver_consensus_41899_44052 | -
rxn07882_c0: 3-hydroxy-5-methylhex-4-enoyl-CoA hydro-lyase | H2O + (2E)-5-Methylhexa-2,4-dienoyl-CoA ⇌ 3-Hydroxy-5-methylhex-4-enoyl-CoA | cytosol | 4.2.1.17 | gnl_DSMZ_unitig_0_quiver_consensus_3280824_3278668 or gnl_DSMZ_unitig_0_quiver_consensus_41899_44052 | -
rxn07883_c0: 3-hydroxy-5-methylhex-4-enoyl-CoA:NAD+ oxidoreductase | NAD + 3-Hydroxy-5-methylhex-4-enoyl-CoA ⇌ H+ + NADH + 5-Methyl-3-oxo-4-hexenoyl-CoA | cytosol | 1.1.1.35 | gnl_DSMZ_unitig_0_quiver_consensus_3280824_3278668 or gnl_DSMZ_unitig_0_quiver_consensus_41899_44052 | -
rxn08413_c0: 3-hydroxyacyl-CoA dehydratase (3-hydroxyoctadecanoyl-CoA) | (S)-3-Hydroxyoctadecanoyl-CoA ⇌ H2O + (2E)-Octadecenoyl-CoA | cytosol | 4.2.1.17 | gnl_DSMZ_unitig_0_quiver_consensus_3280824_3278668 or gnl_DSMZ_unitig_0_quiver_consensus_41899_44052 | -
rxn08700_c0: 3-hydroxyacyl-CoA dehydrogenase (3-oxooctadecanoyl-CoA) | NAD + (S)-3-Hydroxyoctadecanoyl-CoA → H+ + NADH + 3-Oxostearoyl-CoA | cytosol | 1.1.1.35 | gnl_DSMZ_unitig_0_quiver_consensus_3280824_3278668 or gnl_DSMZ_unitig_0_quiver_consensus_41899_44052 | -
rxn08767_c0: 3-ketoacyl-CoA thiolase | CoA + 3-Oxostearoyl-CoA → H+ + Acetyl-CoA + Palmitoyl-CoA | cytosol | 2.3.1.9, 2.3.1.16 | gnl_DSMZ_unitig_0_quiver_consensus_1499749_1501008 or gnl_DSMZ_unitig_0_quiver_consensus_2292460_2293506 | -
rxn11152_c0: Enoyl-CoA hydratase | H2O + H+ + Methacrylyl-CoA ⇌ 3-Hydroxyisobutyryl-CoA | cytosol | 4.2.1.17 | gnl_DSMZ_unitig_0_quiver_consensus_3280824_3278668 or gnl_DSMZ_unitig_0_quiver_consensus_41899_44052 | -
rxn15510_c0: 3-Hydroxy-2-methylpropanoate:NAD+ oxidoreductase | NAD + (2R)-3-hydroxy-2-methylpropanoate ⇌ H+ + NADH + (2S)-2-methyl-3-oxopropanoate | cytosol | 1.1.1.35 | gnl_DSMZ_unitig_0_quiver_consensus_3280824_3278668 or gnl_DSMZ_unitig_0_quiver_consensus_41899_44052 | -